SRR9274786.asm1 (Gibbons-Lab/2021_microbiome_course_data): Transport, Inner Membrane (part 1 of 2)
Organism: an organism or community that the file does not name
217 reactions and 81 genes.
The model file names no subsystems; reactions are grouped by the subsystem or pathway that their identifiers have in BiGG, VMH, KEGG or MetaCyc, so a group may be only a fragment of its pathway.

reaction | equation | compartment | EC | gene rule | PMID
12DGR120tipp: 1,2 diacylglycerol transport via flipping (periplasm to cytoplasm, n-C12:0) | 1,2-Diacyl-sn-glycerol (didodecanoyl, n-C12:0) [periplasm] → 1,2-Diacyl-sn-glycerol (didodecanoyl, n-C12:0) [cytosol] | several | - | - | -
12DGR140tipp: 1,2 diacylglycerol transport via flipping (periplasm to cytoplasm, n-C14:0) | 1,2-Diacyl-sn-glycerol (ditetradecanoyl, n-C14:0) [periplasm] → 1,2-Diacyl-sn-glycerol (ditetradecanoyl, n-C14:0) [cytosol] | several | - | - | -
12DGR141tipp: 1,2 diacylglycerol transport via flipping (periplasm to cytoplasm, n-C14:1) | 1,2-Diacyl-sn-glycerol (ditetradec-7-enoyl, n-C14:1) [periplasm] → 1,2-Diacyl-sn-glycerol (ditetradec-7-enoyl, n-C14:1) [cytosol] | several | - | - | -
12DGR160tipp: 1,2 diacylglycerol transport via flipping (periplasm to cytoplasm, n-C16:0) | 1,2-Diacyl-sn-glycerol (dihexadecanoyl, n-C16:0) [periplasm] → 1,2-Diacyl-sn-glycerol (dihexadecanoyl, n-C16:0) [cytosol] | several | - | - | -
12DGR161tipp: 1,2 diacylglycerol transport via flipping (periplasm to cytoplasm, n-C16:1) | 1,2-Diacyl-sn-glycerol (dihexadec-9-enoyl, n-C16:1) [periplasm] → 1,2-Diacyl-sn-glycerol (dihexadec-9-enoyl, n-C16:1) [cytosol] | several | - | - | -
12DGR180tipp: 1,2 diacylglycerol transport via flipping (periplasm to cytoplasm, n-C18:0) | 1,2-Diacyl-sn-glycerol (dioctadecanoyl, n-C18:0) [periplasm] → 1,2-Diacyl-sn-glycerol (dioctadecanoyl, n-C18:0) [cytosol] | several | - | - | -
12DGR181tipp: 1,2 diacylglycerol transport via flipping (periplasm to cytoplasm, n-C18:1) | 1,2-Diacyl-sn-glycerol (dioctadec-11-enoyl, n-C18:1) [periplasm] → 1,2-Diacyl-sn-glycerol (dioctadec-11-enoyl, n-C18:1) [cytosol] | several | - | - | -
25DKGLCNt2rpp: 2 5 diketo D gluconate transport via proton symport  reversible  periplasm | 2,5-diketo-D-gluconate [periplasm] + H+ [periplasm] → 2,5-diketo-D-gluconate [cytosol] + H+ [cytosol] | several | - | - | -
2AGPE120tipp: 2-Acyl-sn-glycero-3-phosphoethanolamine (n-C12:0) transporter via facilitated diffusion (periplasm) | 2-Acyl-sn-glycero-3-phosphoethanolamine (n-C12:0) [periplasm] → 2-Acyl-sn-glycero-3-phosphoethanolamine (n-C12:0) [cytosol] | several | - | - | -
2AGPE140tipp: 2-Acyl-sn-glycero-3-phosphoethanolamine (n-C14:0) transporter via facilitated diffusion (periplasm) | 2-Acyl-sn-glycero-3-phosphoethanolamine (n-C14:0) [periplasm] → 2-Acyl-sn-glycero-3-phosphoethanolamine (n-C14:0) [cytosol] | several | - | - | -
2AGPE141tipp: 2-Acyl-sn-glycero-3-phosphoethanolamine (n-C14:1) transporter via facilitated diffusion (periplasm) | 2-Acyl-sn-glycero-3-phosphoethanolamine (n-C14:1) [periplasm] → 2-Acyl-sn-glycero-3-phosphoethanolamine (n-C14:1) [cytosol] | several | - | - | -
2AGPE161tipp: 2-Acyl-sn-glycero-3-phosphoethanolamine (n-C16:1) transporter via facilitated diffusion (periplasm) | 2-Acyl-sn-glycero-3-phosphoethanolamine (n-C16:1) [periplasm] → 2-Acyl-sn-glycero-3-phosphoethanolamine (n-C16:1) [cytosol] | several | - | - | -
2AGPE180tipp: 2-Acyl-sn-glycero-3-phosphoethanolamine (n-C18:0) transporter via facilitated diffusion (periplasm) | 2-Acyl-sn-glycero-3-phosphoethanolamine (n-C18:0) [periplasm] → 2-Acyl-sn-glycero-3-phosphoethanolamine (n-C18:0) [cytosol] | several | - | - | -
2AGPE181tipp: 2-Acyl-sn-glycero-3-phosphoethanolamine (n-C18:1) transporter via facilitated diffusion (periplasm) | 2-Acyl-sn-glycero-3-phosphoethanolamine (n-C18:1) [periplasm] → 2-Acyl-sn-glycero-3-phosphoethanolamine (n-C18:1) [cytosol] | several | - | - | -
2AGPG120tipp: 2-Acyl-sn-glycero-3-phosphoglycerol (n-C12:0) transporter via facilitated diffusion (periplasm) | 2-Acyl-sn-glycero-3-phosphoglycerol (n-C12:0) [periplasm] → 2-Acyl-sn-glycero-3-phosphoglycerol (n-C12:0) [cytosol] | several | - | - | -
2AGPG141tipp: 2-Acyl-sn-glycero-3-phosphoglycerol (n-C14:1) transporter via facilitated diffusion (periplasm) | 2-Acyl-sn-glycero-3-phosphoglycerol (n-C14:1) [periplasm] → 2-Acyl-sn-glycero-3-phosphoglycerol (n-C14:1) [cytosol] | several | - | - | -
2AGPG160tipp: 2-Acyl-sn-glycero-3-phosphoglycerol (n-C16:0) transporter via facilitated diffusion (periplasm) | 2-Acyl-sn-glycero-3-phosphoglycerol (n-C16:0) [periplasm] → 2-Acyl-sn-glycero-3-phosphoglycerol (n-C16:0) [cytosol] | several | - | - | -
2AGPG161tipp: 2-Acyl-sn-glycero-3-phosphoglycerol (n-C16:1) transporter via facilitated diffusion (periplasm) | 2-Acyl-sn-glycero-3-phosphoglycerol (n-C16:1) [periplasm] → 2-Acyl-sn-glycero-3-phosphoglycerol (n-C16:1) [cytosol] | several | - | - | -
2AGPG181tipp: 2-Acyl-sn-glycero-3-phosphoglycerol (n-C18:1) transporter via facilitated diffusion (periplasm) | 2-Acyl-sn-glycero-3-phosphoglycerol (n-C18:1) [periplasm] → 2-Acyl-sn-glycero-3-phosphoglycerol (n-C18:1) [cytosol] | several | - | - | -
2DHGLCNkt_tpp: 2 ketogluconate transporter | 2-Dehydro-D-gluconate [periplasm] + H+ [periplasm] → 2-Dehydro-D-gluconate [cytosol] + H+ [cytosol] | several | - | - | -
4OXPTNtpp: 4 Oxopentanoate transport via Na symport | 4 Oxopentanoate [periplasm] + Sodium [periplasm] → 4 Oxopentanoate [cytosol] + Sodium [cytosol] | several | - | - | -
ACGAptspp: N-Acetyl-D-glucosamine transport via PEP:Pyr PTS  (periplasm) | N-Acetyl-D-glucosamine [periplasm] + Phosphoenolpyruvate [cytosol] → N-Acetyl-D-glucosamine 6-phosphate [cytosol] + Pyruvate [cytosol] | several | - | k141_209_19 | -
ADEt2rpp: Adenine transport via proton symport (reversible) (periplasm) | Adenine [periplasm] + H+ [periplasm] → Adenine [cytosol] + H+ [cytosol] | several | - | k141_319_7 | -
ADNt2pp: Adenosine transport in via proton symport (periplasm) | Adenosine [periplasm] + H+ [periplasm] → Adenosine [cytosol] + H+ [cytosol] | several | - | k141_31_12 | -
ALAALAabcpp: D-alanyl-D-alanine (DalaDala) transport via ABC system (periplasm) | D-Alanyl-D-alanine [periplasm] + ATP [cytosol] + H2O [cytosol] → ADP [cytosol] + D-Alanyl-D-alanine [cytosol] + H+ [cytosol] + Phosphate [cytosol] | several | - | k141_130_4 | -
ALAabcpp: L-alanine transport via ABC system (periplasm) | L-Alanine [periplasm] + ATP [cytosol] + H2O [cytosol] → ADP [cytosol] + L-Alanine [cytosol] + H+ [cytosol] + Phosphate [cytosol] | several | - | k141_120_9 or k141_225_29 or (k141_120_9 and k141_305_10) | -
ALAt2pp: L-alanine transport in via proton symport (periplasm) | L-Alanine [periplasm] + H+ [periplasm] → L-Alanine [cytosol] + H+ [cytosol] | several | - | k141_345_12 | -
ALAt4pp: L-alanine transport in via sodium symport (periplasm) | L-Alanine [periplasm] + Sodium [periplasm] → L-Alanine [cytosol] + Sodium [cytosol] | several | - | k141_319_3 | -
APCtpp: Ampicilin transport  periplasm | Ampicillin [periplasm] → Ampicillin [cytosol] | several | - | - | -
ARGabcpp: L-arginine transport via ABC system (periplasm) | L-Arginine [periplasm] + ATP [cytosol] + H2O [cytosol] → ADP [cytosol] + L-Arginine [cytosol] + H+ [cytosol] + Phosphate [cytosol] | several | 3.6.3.21 | k141_407_6 | -
ASPabcpp: L-aspartate transport via ABC system (periplasm) | L-Aspartate [periplasm] + ATP [cytosol] + H2O [cytosol] → ADP [cytosol] + L-Aspartate [cytosol] + H+ [cytosol] + Phosphate [cytosol] | several | 3.6.3.21 | k141_120_7 or k141_378_16 or k141_407_6 | -
ASPtpp: L-aspartate uptake via facillitated diffusion | L-Aspartate [periplasm] ⇌ L-Aspartate [cytosol] | several | - | k141_245_33 | -
SUCASPtpp: Succinate:aspartate antiporter (periplasm) | L-Aspartate [periplasm] + Succinate [cytosol] ⇌ L-Aspartate [cytosol] + Succinate [periplasm] | several | - | k141_105_8 or k141_141_20 | -
SUCCt1pp: Succinate transport via diffusion in (periplasm) | Succinate [periplasm] ⇌ Succinate [cytosol] | several | - | k141_245_33 | -
SUCFUMtpp: Succinate:fumarate antiporter (periplasm) | Fumarate [periplasm] + Succinate [cytosol] ⇌ Fumarate [cytosol] + Succinate [periplasm] | several | - | k141_105_8 or k141_141_20 | -
FUMt1pp: Fumarate transport via diffusion in (periplasm) | Fumarate [periplasm] ⇌ Fumarate [cytosol] | several | - | k141_245_33 | -
SUCCt2_3pp: Succintate transport via proton symport (3 H) (periplasm) | 3 H+ [periplasm] + Succinate [periplasm] → 3 H+ [cytosol] + Succinate [cytosol] | several | - | k141_141_20 | -
SUCMALtpp: Succinate:malate antiporter (periplasm) | L-Malate [periplasm] + Succinate [cytosol] ⇌ L-Malate [cytosol] + Succinate [periplasm] | several | - | k141_105_8 or k141_141_20 | -
SUCTARTtpp: Succinate:D-tartrate antiporter (periplasm) | Succinate [cytosol] + D-tartrate [periplasm] ⇌ Succinate [periplasm] + D-tartrate [cytosol] | several | - | k141_141_20 | -
TARTRDtpp: D Tartrate facilitated transport periplasm | D-tartrate [periplasm] ⇌ D-tartrate [cytosol] | several | - | k141_403_15 | -
ASPt2_3pp: L-asparate transport via proton symport (3 H) (periplasm) | L-Aspartate [periplasm] + 3 H+ [periplasm] → L-Aspartate [cytosol] + 3 H+ [cytosol] | several | - | k141_141_20 | -
ASPt2pp: L-aspartate transport in via proton symport (periplasm) | L-Aspartate [periplasm] + H+ [periplasm] → L-Aspartate [cytosol] + H+ [cytosol] | several | - | k141_225_2 | -
BCT1_syn: Bicarbonate transport via ABC system (periplasm) | ATP [cytosol] + H2O [cytosol] + Bicarbonate [periplasm] → ADP [cytosol] + H+ [cytosol] + Bicarbonate [cytosol] + Phosphate [cytosol] | several | - | k141_99_1 | -
CA2abcpp: Calcium transport via ABC system (periplasm) | ATP [cytosol] + Calcium [periplasm] + H2O [cytosol] → ADP [cytosol] + Calcium [cytosol] + H+ [cytosol] + Phosphate [cytosol] | several | 3.6.3.8 | k141_105_31 or k141_152_5 | -
CGLYabcpp: L-Cysteinylglycine (Cys-Gly) transport via ABC system (periplasm) | ATP [cytosol] + Cys Gly [periplasm] + H2O [cytosol] → ADP [cytosol] + Cys Gly [cytosol] + H+ [cytosol] + Phosphate [cytosol] | several | - | k141_130_4 | -
CHLabcpp: Choline transport via ABC system (periplasm) | ATP [cytosol] + Choline [periplasm] + H2O [cytosol] → ADP [cytosol] + Choline [cytosol] + H+ [cytosol] + Phosphate [cytosol] | several | - | k141_416_11 or (k141_416_11 and k141_416_12) | -
CMt2ppi: Chloramphenicol transport via diffusion  periplasm to cytosol | Chloramphenicol [periplasm] → Chloramphenicol [cytosol] | several | - | - | -
CO2tpp: CO2 transporter via diffusion (periplasm) | CO2 [periplasm] ⇌ CO2 [cytosol] | several | - | none (spontaneous) | -
CRNabcpp: L-carnitine transport via ABC system (periplasm) | ATP [cytosol] + L-Carnitine [periplasm] + H2O [cytosol] → ADP [cytosol] + L-Carnitine [cytosol] + H+ [cytosol] + Phosphate [cytosol] | several | - | k141_416_11 or (k141_416_11 and k141_416_12) | -
CTBTabcpp: Crotonobetaine transport via ABC system (periplasm) | ATP [cytosol] + Crotonobetaine [periplasm] + H2O [cytosol] → ADP [cytosol] + Crotonobetaine [cytosol] + H+ [cytosol] + Phosphate [cytosol] | several | - | k141_416_11 and k141_416_12 | -
CTBTt2rpp: Cronobetaine outward transport (H+ antiport) | Crotonobetaine [periplasm] + H+ [periplasm] ⇌ Crotonobetaine [cytosol] + H+ [cytosol] | several | - | - | -
CUabcpp: Copper transport via ABC system (periplasm) | ATP [cytosol] + Copper [periplasm] + H2O [cytosol] → ADP [cytosol] + Copper [cytosol] + H+ [cytosol] + Phosphate [cytosol] | several | 3.6.3.4 | k141_234_86 or k141_38_3 | -
CYTDt2pp: Cytidine transport in via proton symport (periplasm) | Cytidine [periplasm] + H+ [periplasm] → Cytidine [cytosol] + H+ [cytosol] | several | - | k141_31_12 | -
Cotpp: Co transport via diffusion (periplasm to cytosol) | Carbon monoxide [periplasm] ⇌ Carbon monoxide [cytosol] | several | - | none (spontaneous) | -
DADNt2pp: Deoxyadenosine transport in via proton symport (periplasm) | Deoxyadenosine [periplasm] + H+ [periplasm] → Deoxyadenosine [cytosol] + H+ [cytosol] | several | - | k141_31_12 | -
DALAabcpp: D-alanine transport via ABC peptide transporter | D-Alanine [periplasm] + ATP [cytosol] + H2O [cytosol] → ADP [cytosol] + D-Alanine [cytosol] + H+ [cytosol] + Phosphate [cytosol] | several | - | - | -
DCYTt2pp: Deoxycytidine transport in via proton symport (periplasm) | Deoxycytidine [periplasm] + H+ [periplasm] → Deoxycytidine [cytosol] + H+ [cytosol] | several | - | k141_31_12 | -
DGSNt2pp: Deoxyguanosine transport in via proton symport (periplasm) | Deoxyguanosine [periplasm] + H+ [periplasm] → Deoxyguanosine [cytosol] + H+ [cytosol] | several | - | k141_31_12 | -
DINSt2pp: Deoxyinosine transport in via proton symport (periplasm) | Deoxyinosine [periplasm] + H+ [periplasm] → Deoxyinosine [cytosol] + H+ [cytosol] | several | - | k141_31_12 | -
DRIBtpp: Deoxy D ribose transport via proton symport periplasm | Deoxyribose [periplasm] + H+ [periplasm] → Deoxyribose [cytosol] + H+ [cytosol] | several | - | k141_48_75 | -
DURIt2pp: Deoxyuridine transport in via proton symport (periplasm) | Deoxyuridine [periplasm] + H+ [periplasm] → Deoxyuridine [cytosol] + H+ [cytosol] | several | - | k141_31_12 | -
DXYLUDtpp: 1-deoxy-d-xyluose transport | 1-deoxy-D-xylulose [periplasm] + H+ [periplasm] → 1-deoxy-D-xylulose [cytosol] + H+ [cytosol] | several | - | - | -
D_LACt2pp: D-lactate transport via proton symport (periplasm) | H+ [periplasm] + D-Lactate [periplasm] → H+ [cytosol] + D-Lactate [cytosol] | several | - | k141_156_20 | -
FACOAL50t2pp: Fatty-acid--CoA ligase (pentanoate / valerate transport via vectoral Co-A coupling) | ATP [cytosol] + Coenzyme A [cytosol] + H+ [periplasm] + Pentanoate [periplasm] → AMP [cytosol] + H+ [cytosol] + Diphosphate [cytosol] + Pentanoyl-CoA [cytosol] | several | - | k141_138_19 or k141_375_19 | -
FALDtpp: Formaldehyde transport via diffusion (periplasm) | Formaldehyde [periplasm] ⇌ Formaldehyde [cytosol] | several | - | none (spontaneous) | -
FE3Gabcpp: Iron (III) transport via ABC system (GTP) (periplasm) | Iron (Fe3+) [periplasm] + GTP [cytosol] + H2O [cytosol] → Iron (Fe3+) [cytosol] + GDP [cytosol] + H+ [cytosol] + Phosphate [cytosol] | several | - | k141_102_13 | -
FEENTER2tpp: Enterochelin transport2 via ABC system periplasm | ATP [cytosol] + Enterochelin [cytosol] + H2O [cytosol] → ADP [cytosol] + Enterochelin [periplasm] + H+ [cytosol] + Phosphate [cytosol] | several | - | k141_190_96 | -
FRUpts2pp: Fructose transport via PEP:Pyr PTS (f6p generating) (periplasm) | D-Fructose [periplasm] + Phosphoenolpyruvate [cytosol] → D-Fructose 6-phosphate [cytosol] + Pyruvate [cytosol] | several | - | k141_209_19 | -
FRUptspp: D-fructose transport via PEP:Pyr PTS (periplasm) | D-Fructose [periplasm] + Phosphoenolpyruvate [cytosol] → D-Fructose 1-phosphate [cytosol] + Pyruvate [cytosol] | several | - | k141_209_19 | -
FUCtpp: L-fucose transport via proton symport (periplasm) | L-Fucose [periplasm] + H+ [periplasm] → L-Fucose [cytosol] + H+ [cytosol] | several | - | k141_162_2 | -
FUMt2_3pp: Fumarate transport via proton symport (3 H) (periplasm) | Fumarate [periplasm] + 3 H+ [periplasm] → Fumarate [cytosol] + 3 H+ [cytosol] | several | - | k141_105_8 or k141_141_20 | -
GALCTt2rpp: D-galactarte transport via proton symport, reversible (periplasm) | D-Galactarate [periplasm] + H+ [periplasm] → D-Galactarate [cytosol] + H+ [cytosol] | several | - | k141_171_17 or k141_315_18 or k141_395_5 | -
GALURt2rpp: D-galacturonate transport via proton symport, reversible (periplasm) | D-Galacturonate [periplasm] + H+ [periplasm] → D-Galacturonate [cytosol] + H+ [cytosol] | several | - | k141_166_6 or k141_315_18 | -
GALabcpp: D-galactose transport via ABC system (periplasm) | ATP [cytosol] + D-Galactose [periplasm] + H2O [cytosol] → ADP [cytosol] + D-Galactose [cytosol] + H+ [cytosol] + Phosphate [cytosol] | several | 3.6.3.17 | k141_305_10 or k141_367_2 | -
GALt2pp: D-galactose transport in via proton symport (periplasm) | D-Galactose [periplasm] + H+ [periplasm] → D-Galactose [cytosol] + H+ [cytosol] | several | - | k141_385_1 | -
GLCURt2rpp: D-glucuronate transport via proton symport, reversible (periplasm) | D-Glucuronate [periplasm] + H+ [periplasm] → D-Glucuronate [cytosol] + H+ [cytosol] | several | - | k141_166_6 or k141_315_18 | -
GLCptspp: D-glucose transport via PEP:Pyr PTS (periplasm) | D-Glucose [periplasm] + Phosphoenolpyruvate [cytosol] → D-Glucose 6-phosphate [cytosol] + Pyruvate [cytosol] | several | - | k141_209_19 | -
GLCt2pp: D-glucose transport in via proton symport (periplasm) | D-Glucose [periplasm] + H+ [periplasm] → D-Glucose [cytosol] + H+ [cytosol] | several | - | k141_385_1 | -
GLNabcpp: L-glutamine transport via ABC system (periplasm) | ATP [cytosol] + L-Glutamine [periplasm] + H2O [cytosol] → ADP [cytosol] + L-Glutamine [cytosol] + H+ [cytosol] + Phosphate [cytosol] | several | 3.6.3.21 | k141_155_13 | -
GLUABUTt7pp: 4-aminobutyrate/glutamate antiport (periplasm) | 4-Aminobutanoate [cytosol] + L-Glutamate [periplasm] ⇌ 4-Aminobutanoate [periplasm] + L-Glutamate [cytosol] | several | - | k141_277_10 | -
GLUabcpp: L-glutamate transport via ABC system (periplasm) | ATP [cytosol] + L-Glutamate [periplasm] + H2O [cytosol] → ADP [cytosol] + L-Glutamate [cytosol] + H+ [cytosol] + Phosphate [cytosol] | several | 3.6.3.21 | k141_120_7 or k141_378_16 or k141_407_6 | -
GLUt2rpp: L-glutamate transport via proton symport, reversible (periplasm) | L-Glutamate [periplasm] + H+ [periplasm] → L-Glutamate [cytosol] + H+ [cytosol] | several | - | k141_225_2 | -
GLYALDtpp: Glyceraldehyde facilitated diffusion (periplasm) | D-Glyceraldehyde [periplasm] ⇌ D-Glyceraldehyde [cytosol] | several | - | k141_23_21 | -
GLYCLTt2rpp: Glycolate transport via proton symport, reversible (periplasm) | Glycolate [periplasm] + H+ [periplasm] → Glycolate [cytosol] + H+ [cytosol] | several | - | k141_156_20 | -
GLYCtpp: Glycerol transport via channel (periplasm) | Glycerol [cytosol] ⇌ Glycerol [periplasm] | several | - | k141_23_21 (can also be spontaneous) | -
GTHRDabc2pp: Glutathione export via ABC system (cytoplasm to periplasm) | ATP [cytosol] + Reduced glutathione [cytosol] + H2O [cytosol] → ADP [cytosol] + Reduced glutathione [periplasm] + H+ [cytosol] + Phosphate [cytosol] | several | - | k141_160_40 or k141_160_41 or k141_190_96 | -
GUAt2pp: Guanine transport in via proton symport (periplasm) | Guanine [periplasm] + H+ [periplasm] → Guanine [cytosol] + H+ [cytosol] | several | - | k141_319_7 | -
GUAtpp: Guanine transport via diffusion (periplasm) | Guanine [periplasm] ⇌ Guanine [cytosol] | several | - | k141_319_7 | -
H2Otpp: H2O transport via diffusion (periplasm) | H2O [periplasm] ⇌ H2O [cytosol] | several | - | k141_23_21 (can also be spontaneous) | -
H2tpp: Hydrogen transport diffusion (periplasm) | Hydrogen [periplasm] ⇌ Hydrogen [cytosol] | several | - | (k141_310_10 and k141_310_12) (can also be spontaneous) | -
HG2tppi: Mercury  Hg2  transport via diffusion  periplasm to cytoplasm | Mercury charged 2 [periplasm] → Mercury charged 2 [cytosol] | several | - | - | -
HISabcpp: L-histidine transport via ABC system (periplasm) | ATP [cytosol] + H2O [cytosol] + L-Histidine [periplasm] → ADP [cytosol] + H+ [cytosol] + L-Histidine [cytosol] + Phosphate [cytosol] | several | 3.6.3.21 | k141_225_29 or k141_407_6 | -
ILEabcpp: L-isoleucine transport via ABC system (periplasm) | ATP [cytosol] + H2O [cytosol] + L-Isoleucine [periplasm] → ADP [cytosol] + H+ [cytosol] + L-Isoleucine [cytosol] + Phosphate [cytosol] | several | - | k141_120_9 or k141_407_6 or (k141_120_9 and k141_225_29) or (k141_120_9 and k141_305_10) | -
INDOLEt2pp: Indole transport via proton symport, irreversible (periplasm) | H+ [periplasm] + Indole [periplasm] → H+ [cytosol] + Indole [cytosol] | several | - | k141_153_2 or (k141_130_13 and k141_153_2) or (k141_153_2 and k141_422_9) | -
LALADGLUtpp: L-alanyl-D-glutamate transport in via proton symport (periplasm) | L-alanine-D-glutamate [periplasm] + H+ [periplasm] → L-alanine-D-glutamate [cytosol] + H+ [cytosol] | several | - | k141_345_12 | -
LALALGLUtpp: L-alanyl-L-glutamate transport in via proton symport (periplasm) | L-alanine-L-glutamate [periplasm] + H+ [periplasm] → L-alanine-L-glutamate [cytosol] + H+ [cytosol] | several | - | k141_345_12 | -
LCTSt3ipp: Lactose transport via proton aniport (periplasm) | H+ [periplasm] + Lactose [cytosol] → H+ [cytosol] + Lactose [periplasm] | several | - | k141_369_21 | -
LEUabcpp: L-leucine transport via ABC system (periplasm) | ATP [cytosol] + H2O [cytosol] + L-Leucine [periplasm] → ADP [cytosol] + H+ [cytosol] + L-Leucine [cytosol] + Phosphate [cytosol] | several | - | k141_120_9 or k141_225_29 or k141_407_6 or (k141_120_9 and k141_225_29) or (k141_120_9 and k141_305_10) | -
LYXt2pp: L-Lyxose transport via proton symport (periplasm) | H+ [periplasm] + L-Lyxose [periplasm] → H+ [cytosol] + L-Lyxose [cytosol] | several | - | k141_375_8 | -
L_LACt2rpp: L-lactate reversible transport via proton symport (periplasm) | H+ [periplasm] + L-Lactate [periplasm] → H+ [cytosol] + L-Lactate [cytosol] | several | - | k141_156_20 | -
MALTHXabcpp: Maltohexaose transport via ABC system (periplasm) | ATP [cytosol] + H2O [cytosol] + Maltohexaose [periplasm] → ADP [cytosol] + H+ [cytosol] + Maltohexaose [cytosol] + Phosphate [cytosol] | several | - | k141_145_29 or k141_395_19 | -
MALTabcpp: Maltose transport via ABC system (periplasm) | ATP [cytosol] + H2O [cytosol] + Maltose [periplasm] → ADP [cytosol] + H+ [cytosol] + Maltose [cytosol] + Phosphate [cytosol] | several | 3.6.3.19 | k141_145_29 or k141_395_19 | -
MALTptspp: Maltose transport via PEP:Pyr PTS (periplasm) | Maltose [periplasm] + Phosphoenolpyruvate [cytosol] → Maltose 6'-phosphate [cytosol] + Pyruvate [cytosol] | several | - | k141_209_19 | -
MALt2_3pp: Malate transport via proton symport (3 H) (periplasm) | 3 H+ [periplasm] + L-Malate [periplasm] → 3 H+ [cytosol] + L-Malate [cytosol] | several | - | k141_141_20 | -
MANptspp: D-mannose transport via PEP:Pyr PTS (periplasm) | D-Mannose [periplasm] + Phosphoenolpyruvate [cytosol] → D-Mannose 6-phosphate [cytosol] + Pyruvate [cytosol] | several | - | k141_209_19 | -
MEOHtrpp: Methanol reversible transport via diffusion (periplasm) | Methanol [periplasm] ⇌ Methanol [cytosol] | several | - | none (spontaneous) | -
METGLCURt2pp: 1-O-methyl-Beta-D-glucuronate transport via proton symport (periplasm) | H+ [periplasm] + 1-O-methyl-Beta-D-glucuronate [periplasm] → H+ [cytosol] + 1-O-methyl-Beta-D-glucuronate [cytosol] | several | - | k141_415_25 | -
METabcpp: L-methionine transport via ABC system (periplasm) | ATP [cytosol] + H2O [cytosol] + L-Methionine [periplasm] → ADP [cytosol] + H+ [cytosol] + L-Methionine [cytosol] + Phosphate [cytosol] | several | - | k141_404_34 or k141_407_6 or (k141_125_9 and k141_353_12) or (k141_353_12 and k141_404_34) | -
MGt2pp: Magnesium transport in via proton symport (periplasm) | H+ [periplasm] + Magnesium [periplasm] → H+ [cytosol] + Magnesium [cytosol] | several | - | k141_23_6 | -
M_XYLtpp: Passive diffusion | M-Xylene [periplasm] ⇌ M-Xylene [cytosol] | several | - | - | -
N2trpp: Nitrogen exchange, diffusion (periplasm) | Nitrogen [periplasm] ⇌ Nitrogen [cytosol] | several | - | - | -
NH4t3pp: Ammonia transport out via proton antiport | H+ [periplasm] + Ammonium [cytosol] → H+ [cytosol] + Ammonium [periplasm] | several | - | k141_404_43 | -
NO3abcpp: Nitrate transport via ABC system (periplasm) | ATP [cytosol] + H2O [cytosol] + Nitrate [periplasm] → ADP [cytosol] + H+ [cytosol] + Nitrate [cytosol] + Phosphate [cytosol] | several | 3.6.3.26 | k141_130_4 or k141_145_29 or k141_99_1 | -
NO3t2pp: Nitrate transport in via proton symport (periplasm) | H+ [periplasm] + Nitrate [periplasm] → H+ [cytosol] + Nitrate [cytosol] | several | - | k141_166_6 | -
PA120abcpp: Phosphatidate transport via ABC system (n-C12:0, periplasm) | ATP [cytosol] + H2O [cytosol] + 1,2-didodecanoyl-sn-glycerol 3-phosphate [cytosol] → ADP [cytosol] + H+ [cytosol] + 1,2-didodecanoyl-sn-glycerol 3-phosphate [periplasm] + Phosphate [cytosol] | several | - | k141_190_96 | -
PA140abcpp: Phosphatidate transport via ABC system (n-C14:0, periplasm) | ATP [cytosol] + H2O [cytosol] + 1,2-ditetradecanoyl-sn-glycerol 3-phosphate [cytosol] → ADP [cytosol] + H+ [cytosol] + 1,2-ditetradecanoyl-sn-glycerol 3-phosphate [periplasm] + Phosphate [cytosol] | several | - | k141_190_96 | -